Transport [erm, gm] in Saccharomyces cerevisiae S288C
Subsystem of The Consensus Genome-Scale Metabolic Model of Yeast (hongzhonglu/digital_cell_course), a genome-scale metabolic model of Saccharomyces cerevisiae S288C. It holds 32 reactions and 2 genes.

- diglyceride (1-16:0, 2-16:1) [endoplasmic reticulum membrane] ⇌ diglyceride (1-16:0, 2-16:1) [Golgi membrane]. diglyceride (1-16:0, 2-16:1) transport, ER membrane-Golgi membrane, no gene assigned.
- diglyceride (1-16:1, 2-16:1) [endoplasmic reticulum membrane] ⇌ diglyceride (1-16:1, 2-16:1) [Golgi membrane]. diglyceride (1-16:1, 2-16:1) transport, ER membrane-Golgi membrane, no gene assigned.
- diglyceride (1-18:0, 2-16:1) [endoplasmic reticulum membrane] ⇌ diglyceride (1-18:0, 2-16:1) [Golgi membrane]. diglyceride (1-18:0, 2-16:1) transport, ER membrane-Golgi membrane, no gene assigned.
- diglyceride (1-18:1, 2-16:1) [endoplasmic reticulum membrane] ⇌ diglyceride (1-18:1, 2-16:1) [Golgi membrane]. diglyceride (1-18:1, 2-16:1) transport, ER membrane-Golgi membrane, no gene assigned.
- diglyceride (1-16:0, 2-18:1) [endoplasmic reticulum membrane] ⇌ diglyceride (1-16:0, 2-18:1) [Golgi membrane]. diglyceride (1-16:0, 2-18:1) transport, ER membrane-Golgi membrane, no gene assigned.
- diglyceride (1-16:1, 2-18:1) [endoplasmic reticulum membrane] ⇌ diglyceride (1-16:1, 2-18:1) [Golgi membrane]. diglyceride (1-16:1, 2-18:1) transport, ER membrane-Golgi membrane, no gene assigned.
- diglyceride (1-18:0, 2-18:1) [endoplasmic reticulum membrane] ⇌ diglyceride (1-18:0, 2-18:1) [Golgi membrane]. diglyceride (1-18:0, 2-18:1) transport, ER membrane-Golgi membrane, no gene assigned.
- diglyceride (1-18:1, 2-18:1) [endoplasmic reticulum membrane] ⇌ diglyceride (1-18:1, 2-18:1) [Golgi membrane]. diglyceride (1-18:1, 2-18:1) transport, ER membrane-Golgi membrane, no gene assigned.
- phosphatidate (1-16:0, 2-16:1) [endoplasmic reticulum membrane] ⇌ phosphatidate (1-16:0, 2-16:1) [Golgi membrane]. phosphatidate (1-16:0, 2-16:1) transport, ER membrane-Golgi membrane, no gene assigned.
- phosphatidate (1-16:1, 2-16:1) [endoplasmic reticulum membrane] ⇌ phosphatidate (1-16:1, 2-16:1) [Golgi membrane]. phosphatidate (1-16:1, 2-16:1) transport, ER membrane-Golgi membrane, no gene assigned.
- phosphatidate (1-18:0, 2-16:1) [endoplasmic reticulum membrane] ⇌ phosphatidate (1-18:0, 2-16:1) [Golgi membrane]. phosphatidate (1-18:0, 2-16:1) transport, ER membrane-Golgi membrane, no gene assigned.
- phosphatidate (1-18:1, 2-16:1) [endoplasmic reticulum membrane] ⇌ phosphatidate (1-18:1, 2-16:1) [Golgi membrane]. phosphatidate (1-18:1, 2-16:1) transport, ER membrane-Golgi membrane, no gene assigned.
- phosphatidate (1-16:0, 2-18:1) [endoplasmic reticulum membrane] ⇌ phosphatidate (1-16:0, 2-18:1) [Golgi membrane]. phosphatidate (1-16:0, 2-18:1) transport, ER membrane-Golgi membrane, no gene assigned.
- phosphatidate (1-16:1, 2-18:1) [endoplasmic reticulum membrane] ⇌ phosphatidate (1-16:1, 2-18:1) [Golgi membrane]. phosphatidate (1-16:1, 2-18:1) transport, ER membrane-Golgi membrane, no gene assigned.
- phosphatidate (1-18:0, 2-18:1) [endoplasmic reticulum membrane] ⇌ phosphatidate (1-18:0, 2-18:1) [Golgi membrane]. phosphatidate (1-18:0, 2-18:1) transport, ER membrane-Golgi membrane, no gene assigned.
- phosphatidate (1-18:1, 2-18:1) [endoplasmic reticulum membrane] ⇌ phosphatidate (1-18:1, 2-18:1) [Golgi membrane]. phosphatidate (1-18:1, 2-18:1) transport, ER membrane-Golgi membrane, no gene assigned.
- 1-phosphatidyl-1D-myo-inositol (1-16:0, 2-16:1) [endoplasmic reticulum membrane] ⇌ 1-phosphatidyl-1D-myo-inositol (1-16:0, 2-16:1) [Golgi membrane]. 1-phosphatidyl-1D-myo-inositol (1-16:0, 2-16:1) transport, ER membrane-Golgi membrane, no gene assigned.
- 1-phosphatidyl-1D-myo-inositol (1-16:1, 2-16:1) [endoplasmic reticulum membrane] ⇌ 1-phosphatidyl-1D-myo-inositol (1-16:1, 2-16:1) [Golgi membrane]. 1-phosphatidyl-1D-myo-inositol (1-16:1, 2-16:1) transport, ER membrane-Golgi membrane, no gene assigned.
- 1-phosphatidyl-1D-myo-inositol (1-18:0, 2-16:1) [endoplasmic reticulum membrane] ⇌ 1-phosphatidyl-1D-myo-inositol (1-18:0, 2-16:1) [Golgi membrane]. 1-phosphatidyl-1D-myo-inositol (1-18:0, 2-16:1) transport, ER membrane-Golgi membrane, no gene assigned.
- 1-phosphatidyl-1D-myo-inositol (1-18:1, 2-16:1) [endoplasmic reticulum membrane] ⇌ 1-phosphatidyl-1D-myo-inositol (1-18:1, 2-16:1) [Golgi membrane]. 1-phosphatidyl-1D-myo-inositol (1-18:1, 2-16:1) transport, ER membrane-Golgi membrane, no gene assigned.
- 1-phosphatidyl-1D-myo-inositol (1-16:0, 2-18:1) [endoplasmic reticulum membrane] ⇌ 1-phosphatidyl-1D-myo-inositol (1-16:0, 2-18:1) [Golgi membrane]. 1-phosphatidyl-1D-myo-inositol (1-16:0, 2-18:1) transport, ER membrane-Golgi membrane, no gene assigned.
- 1-phosphatidyl-1D-myo-inositol (1-16:1, 2-18:1) [endoplasmic reticulum membrane] ⇌ 1-phosphatidyl-1D-myo-inositol (1-16:1, 2-18:1) [Golgi membrane]. 1-phosphatidyl-1D-myo-inositol (1-16:1, 2-18:1) transport, ER membrane-Golgi membrane, no gene assigned.
- 1-phosphatidyl-1D-myo-inositol (1-18:0, 2-18:1) [endoplasmic reticulum membrane] ⇌ 1-phosphatidyl-1D-myo-inositol (1-18:0, 2-18:1) [Golgi membrane]. 1-phosphatidyl-1D-myo-inositol (1-18:0, 2-18:1) transport, ER membrane-Golgi membrane, no gene assigned.
- 1-phosphatidyl-1D-myo-inositol (1-18:1, 2-18:1) [endoplasmic reticulum membrane] ⇌ 1-phosphatidyl-1D-myo-inositol (1-18:1, 2-18:1) [Golgi membrane]. 1-phosphatidyl-1D-myo-inositol (1-18:1, 2-18:1) transport, ER membrane-Golgi membrane, no gene assigned.
- phosphatidyl-L-serine (1-16:0, 2-16:1) [endoplasmic reticulum membrane] ⇌ phosphatidyl-L-serine (1-16:0, 2-16:1) [Golgi membrane]. phosphatidyl-L-serine (1-16:0, 2-16:1) transport, ER membrane-Golgi membrane, encoded by NEO1 [YIL048W] or DNF3 [YMR162C].
- phosphatidyl-L-serine (1-16:1, 2-16:1) [endoplasmic reticulum membrane] ⇌ phosphatidyl-L-serine (1-16:1, 2-16:1) [Golgi membrane]. phosphatidyl-L-serine (1-16:1, 2-16:1) transport, ER membrane-Golgi membrane, encoded by NEO1 [YIL048W] or DNF3 [YMR162C].
- phosphatidyl-L-serine (1-18:0, 2-16:1) [endoplasmic reticulum membrane] ⇌ phosphatidyl-L-serine (1-18:0, 2-16:1) [Golgi membrane]. phosphatidyl-L-serine (1-18:0, 2-16:1) transport, ER membrane-Golgi membrane, encoded by NEO1 [YIL048W] or DNF3 [YMR162C].
- phosphatidyl-L-serine (1-18:1, 2-16:1) [endoplasmic reticulum membrane] ⇌ phosphatidyl-L-serine (1-18:1, 2-16:1) [Golgi membrane]. phosphatidyl-L-serine (1-18:1, 2-16:1) transport, ER membrane-Golgi membrane, encoded by NEO1 [YIL048W] or DNF3 [YMR162C].
- phosphatidyl-L-serine (1-16:0, 2-18:1) [endoplasmic reticulum membrane] ⇌ phosphatidyl-L-serine (1-16:0, 2-18:1) [Golgi membrane]. phosphatidyl-L-serine (1-16:0, 2-18:1) transport, ER membrane-Golgi membrane, encoded by NEO1 [YIL048W] or DNF3 [YMR162C].
- phosphatidyl-L-serine (1-16:1, 2-18:1) [endoplasmic reticulum membrane] ⇌ phosphatidyl-L-serine (1-16:1, 2-18:1) [Golgi membrane]. phosphatidyl-L-serine (1-16:1, 2-18:1) transport, ER membrane-Golgi membrane, encoded by NEO1 [YIL048W] or DNF3 [YMR162C].
- phosphatidyl-L-serine (1-18:0, 2-18:1) [endoplasmic reticulum membrane] ⇌ phosphatidyl-L-serine (1-18:0, 2-18:1) [Golgi membrane]. phosphatidyl-L-serine (1-18:0, 2-18:1) transport, ER membrane-Golgi membrane, encoded by NEO1 [YIL048W] or DNF3 [YMR162C].
- phosphatidyl-L-serine (1-18:1, 2-18:1) [endoplasmic reticulum membrane] ⇌ phosphatidyl-L-serine (1-18:1, 2-18:1) [Golgi membrane]. phosphatidyl-L-serine (1-18:1, 2-18:1) transport, ER membrane-Golgi membrane, encoded by NEO1 [YIL048W] or DNF3 [YMR162C].

Genes: NEO1, DNF3